Caprolactam degradation in Mycobacterium gordonae
Subsystem of 1778.15 (emmamglass/ProbioticsAndWomensHealth), a genome-scale metabolic model of Mycobacterium gordonae. It holds 6 reactions and 44 genes.
The model file names no subsystems; reactions are grouped by the subsystem or pathway that their identifiers have in BiGG, VMH, KEGG or MetaCyc, so a group may be only a fragment of its pathway.
The model names genes by KEGG entries, such as bja:blr3857. These are probably homologs, not this organism's own genes.

- Cyclohexanone + NADPH + O2 + H+ → 2-Oxepanone + H2O + NADP in the cytosol. Cyclohexanone,Nadph:Oxygen Oxidoreductase (6-Hydroxylating 1,2-Lactonizing) (EC 1.14.13.22), encoded by bja:blr3857 or mdu:MDUV_22700 or mfj:MFLOJ_28280 or mter:4434518_00103 or mbb:BCG_1454c or mkn:MKAN_15785 or rha:RHA1_ro09035 or mmi:MMAR_0403 or aci:ACIAD2339 or trb:HB776_28720 or mshg:MSG_00343 or mft:XA26_24790.
- H2O + 2-Oxepanone → 6-Hydroxyhexanoate + H+ in the cytosol. epsilon-Caprolactone lactonohydrolase (EC 3.1.1.-, 3.1.1.17), encoded by gba:J421_5396 or cai:Caci_2071 or mkn:MKAN_17670 or mgk:FSB76_22210 or mlv:CVS47_01889 or kak:Kalk_00635 or mchi:AN480_03940 or mli:MULP_02435 or rby:CEJ39_09270 or pmob:HG718_09215 or brc:BCCGELA001_30945 or geo:Geob_2048 or lmoi:VV02_08280 or buo:BRPE64_ACDS02780 or mye:AB431_25670 or kphy:AOZ06_24390 or age:AA314_00828 or palg:HFP57_06675 or mia:OCU_18760 or slx:SLAV_32710 or mchi:AN480_04150 or pbr:PB2503_06407 or lmoi:VV02_16325.
- 2-Hydroxycyclohexan-1-one + NADPH + O2 + H+ → 1-Oxa-2-oxo-3-hydroxycycloheptane + H2O + NADP in the cytosol. rxn04472 (EC 1.14.13.22), encoded by bja:blr3857 or mdu:MDUV_22700 or mfj:MFLOJ_28280 or mter:4434518_00103 or mbb:BCG_1454c or mkn:MKAN_15785 or rha:RHA1_ro09035 or mmi:MMAR_0403 or aci:ACIAD2339 or trb:HB776_28720 or mshg:MSG_00343 or mft:XA26_24790.
- N-Cyclohexylformamide + H+ ⇌ Cyclohexyl isocyanide + H2O in the cytosol. N-cyclohexylformamide hydro-lyase (EC 4.2.1.103), encoded by mcht:MCHIJ_02810 or sqz:FQU76_29230 or phh:AFB00_20095 or tgr:Tgr7_1680.
- Cyclohexane + NADH + O2 + H+ → Hexalin + H2O + NAD in the cytosol. rxn04754 (EC 1.14.15.-), encoded by mfj:MFLOJ_21980 or git:C6V83_00720 or mmae:MMARE11_34330 or amyc:CU254_34530.
- FADH2 + 5-Carboxy-2-pentenoyl-CoA → Adipyl-CoA + FAD in the cytosol. dicarboxylate acyl-coa dehydrogenase (c6:0) (EC 1.3.99.-), encoded by mchi:AN480_08050.

Genes: bja:blr3857, mdu:MDUV_22700, mfj:MFLOJ_28280, mter:4434518_00103, mbb:BCG_1454c, mkn:MKAN_15785, rha:RHA1_ro09035, mmi:MMAR_0403, aci:ACIAD2339, trb:HB776_28720, mshg:MSG_00343, mft:XA26_24790, gba:J421_5396, cai:Caci_2071, mkn:MKAN_17670, mgk:FSB76_22210, mlv:CVS47_01889, kak:Kalk_00635, mchi:AN480_03940, mli:MULP_02435, rby:CEJ39_09270, pmob:HG718_09215, brc:BCCGELA001_30945, geo:Geob_2048, lmoi:VV02_08280, buo:BRPE64_ACDS02780, mye:AB431_25670, kphy:AOZ06_24390, age:AA314_00828, palg:HFP57_06675, mia:OCU_18760, slx:SLAV_32710, mchi:AN480_04150, pbr:PB2503_06407, lmoi:VV02_16325, mcht:MCHIJ_02810, sqz:FQU76_29230, phh:AFB00_20095, tgr:Tgr7_1680, mfj:MFLOJ_21980, git:C6V83_00720, mmae:MMARE11_34330, amyc:CU254_34530, mchi:AN480_08050